AGORA2 Enterococcus faecium 1231408: Methionine and cysteine metabolism
Organism: Enterococcus faecium 1231408
20 reactions and 35 genes.

1. Methyltransferase, EC 2.1.1.-
   5 Methyltetrahydropteroyltri L glutamate + S-Adenosyl-L-homocysteine + H+ <=> S-Adenosyl-L-methionine + Tetrahydropteroyltri L glutamate  (cytosol)
   Genes: WP_002312178.1

2. S-adenosyl-L-methionine:S-adenosyl-L-methionine 3-amino-3-carboxypropyltransferase
   3 S-Adenosyl-L-methionine <=> 3 5-Methylthioadenosine + 4 H+ + Nicotianamine  (cytosol)
   Genes: WP_002308099.1 or EFUG_RS08135

3. Adenosylhomocysteinase, EC 3.3.1.1
   S-Adenosyl-L-homocysteine + H2O <=> Adenosine + L-homocysteine  (cytosol)
   Genes: E6A31_RS06975 or WP_002300333.1 or EFUG_RS09025 or WP_002312047.1 or EFUG_RS09340 or WP_002335186.1

4. Cystathionine Beta-Synthase, EC 4.2.1.22
   L-homocysteine + L-serine => L-cystathionine + H2O  (cytosol)
   Genes: 565661.4.257_5.peg or 565661.4.498_8.peg

5. Cystathionine G-Lyase, EC 4.4.1.1
   L-cystathionine + H2O => 2-Oxobutanoate + L-cysteine + Ammonium  (cytosol)
   Genes: EFUG_RS09130

6. O-succinylhomoserine lyase (elimination), reversible, EC 4.2.99.9
   H2O + O-Succinyl-L-homoserine <=> 2-Oxobutanoate + H+ + Ammonium + Succinate  (cytosol)
   Genes: WP_002312002.1

7. O-succinylhomoserine lyase reversible, EC 4.2.99.9
   L-cysteine + O-Succinyl-L-homoserine <=> L-cystathionine + H+ + Succinate  (cytosol)
   Genes: WP_002312002.1

8. cystathionine b-lyase, EC 4.4.1.8
   L-cystathionine + H2O => L-homocysteine + Ammonium + Pyruvate  (cytosol)
   Genes: EFUG_RS15845

9. 5 methyltetrahydropteroyltriglutamate homocysteine S methyltransferase, EC 2.1.1.14
   5 Methyltetrahydropteroyltri L glutamate + L-homocysteine => L-methionine + Tetrahydropteroyltri L glutamate  (cytosol)
   Genes: 565661.4.2225_20.peg or 565661.4.693_20.peg

10. Methionine Adenosyltransferase, EC 2.5.1.6
   ATP + H2O + L-methionine => S-Adenosyl-L-methionine + phosphate + Diphosphate  (cytosol)
   Genes: EFUG_RS18250

11. L-methionine-S-oxide reductase, reversible, EC 1.8.4.13, 1.8.4.14
   L-Methionine Sulfoxide + Reduced thioredoxin <=> H2O + L-methionine + Oxidized thioredoxin  (cytosol)
   Genes: EFUG_RS16020 or EFUG_RS14315 or EFUG_RS07310

12. cysteine synthase (Thiosulfate), EC 2.5.1.47
   O-Acetyl-L-serine + Reduced thioredoxin + thiosulfate(2-) <=> Acetate + L-cysteine + H+ + Sulfite + Oxidized thioredoxin  (cytosol)
   Genes: WP_002308099.1 or EFUG_RS08135

13. Cysteine Desulfhydrase, EC 4.4.1.1
   L-cysteine + H2O => Hydrogen sulfide + Ammonium + Pyruvate  (cytosol)
   Genes: EFUG_RS09130 or EFUG_RS15845

14. cysteine synthase, EC 2.5.1.47
   O-Acetyl-L-serine + Hydrogen sulfide => Acetate + L-cysteine + H+  (cytosol)
   Genes: 565661.4.257_5.peg or 565661.4.498_8.peg

15. 3-sulfolactate bisulfite-lyase
   3-Sulfolactate <=> H+ + Pyruvate + Sulfite  (cytosol)
   Genes: E6A31_RS07350 or EFUG_RS10580 or WP_002327753.1

16. S-adenosylhomocysteine nucleosidase reversible, EC 3.2.2.9
   S-Adenosyl-L-homocysteine + H2O <=> Adenine + S-Ribosyl-L-homocysteine  (cytosol)
   Genes: EFUG_RS09480 and EFUG_RS09480

17. S-ribosylhomocysteine cleavage enzyme, EC 4.4.1.21
   S-Ribosyl-L-homocysteine => 4,5-dihydroxy-2,3-pentanedione + L-homocysteine  (cytosol)
   Genes: E6A31_RS02020 or EFUG_RS09125

18. 3-Mercaptolactate:NAD+ Oxidoreductase, EC 1.1.1.27
   3-Mercaptolactate + NAD+ <=> H+ + 3-mercaptopyruvate + NADH  (cytosol)
   Genes: E6A31_RS12500 or EFUG_RS16465 or EFUG_RS08435 or E6A31_RS06465

19. Serine acetyltransferase (EC 2.3.1.30)
   Acetyl-CoA + L-serine => O-Acetyl-L-serine + CoA  (cytosol)
   Genes: 565661.4.1890_2.peg or 565661.4.1910_1.peg or 565661.4.507_3.peg

20. L-Serine Ammonia-Lyase Ec:4.3.1.17
   L-serine => Ammonium + Pyruvate  (cytosol)
   Genes: EFUG_RS16890 and EFUG_RS16895

Genes: WP_002312178.1, E6A31_RS06975, WP_002300333.1, EFUG_RS09025, WP_002312047.1, EFUG_RS09340, WP_002335186.1, EFUG_RS09480, WP_002308099.1, EFUG_RS08135, EFUG_RS09130, EFUG_RS15845, 565661.4.257_5.peg, 565661.4.498_8.peg, E6A31_RS12500, EFUG_RS16465, EFUG_RS08435, E6A31_RS06465, EFUG_RS18250, EFUG_RS16020, EFUG_RS14315, EFUG_RS07310, 565661.4.2225_20.peg, 565661.4.693_20.peg, E6A31_RS02020, EFUG_RS09125, 565661.4.1890_2.peg, 565661.4.1910_1.peg, 565661.4.507_3.peg, WP_002312002.1, E6A31_RS07350, EFUG_RS10580, WP_002327753.1, EFUG_RS16890, EFUG_RS16895